One subsystem of 170187.11 (emmamglass/Bacterial_Pathogens_GENRE_Database), a genome-scale metabolic model of Streptococcus pneumoniae TIGR4: 20 reactions and 29 genes.
The model file names no subsystems; reactions are grouped by the subsystem or pathway that their identifiers have in BiGG, VMH, KEGG or MetaCyc, so a group may be only a fragment of its pathway.
Identifiers like spn:SP_1722 are KEGG genes, often of other species, which seem to stand in for this genome's matching genes.

- Sucrose + Protein N-pros-phosphohistidine <=> 6-Phosphosucrose + Protein histidine in the cytosol. R06212 (EC 2.7.1.69), encoded by spn:SP_1722.
- H2O + 6-Phosphosucrose <=> D-glucose-6-phosphate + D-Fructose in the cytosol. Beta-Fructofuranosidase (EC 3.2.1.26), encoded by spn:SP_1724 or spn:SP_1795.
- Phosphate + Sucrose <=> D-Fructose + Glucose-1-phosphate in the cytosol. Sucrose:Phosphate Alpha-D-Glucosyltransferase (EC 2.4.1.7), encoded by spn:SP_1894.
- Glucose-1-phosphate + Amylose <=> Phosphate + Starch in the cytosol. 1,4-alpha-D-Glucan:orthophosphate alpha-D-glucosyltransferase (EC 2.4.1.1), encoded by spn:SP_1118 or spn:SP_2106 or spn:SP_2107 or axl:AXY_17360 or theu:HPC62_18380.
- ATP + Glucose-1-phosphate => ADPglucose + PPi in the cytosol. Adenosine Diphosphate Glucose Pyrophosphorylase (EC 2.7.7.27), encoded by spn:SP_1123 or spn:SP_1122.
- Maltose + Protein N-pros-phosphohistidine <=> maltose-6-phosphate + Protein histidine in the cytosol. Protein-N(pai)-phosphohistidine:sugar N(pai)-phosphotransferase (EC 2.7.1.69), encoded by spn:SP_0758.
- TRHL + Protein N-pros-phosphohistidine <=> Trehalose 6-phosphate + Protein histidine in the cytosol. rxn11965 (EC 2.7.1.69), encoded by spn:SP_1884.
- Trehalose 6-phosphate + H2O <=> ALPHA-D-GLUCOSE + 6-O-phosphonato-alpha-D-glucopyranose in the cytosol. Alpha,Alpha-Trehalose-6-Phosphate Phosphoglucohydrolase (EC 3.2.1.122), encoded by spn:SP_1883.
- H2O + Sucrose <=> FRUCTOSE + ALPHA-D-GLUCOSE in the cytosol. R06088 (EC 3.2.1.20, 3.2.1.26, 3.2.1.48), encoded by spn:SP_1724 or pbp:STSP1_01651 or laci:CW733_16145 or spn:SP_1795.
- H2O + Maltose <=> 2 ALPHA-D-GLUCOSE in the cytosol. maltose glucohydrolase (EC 3.2.1.20), encoded by pbp:STSP1_01651 or laci:CW733_16145.
- Brachiose + H2O <=> beta-D-Glucose + ALPHA-D-GLUCOSE in the cytosol. Isomaltose 6-alpha-D-glucanohydrolase (EC 3.2.1.10), encoded by tur:AT726_07565.
- H2O + CELB <=> 2 beta-D-Glucose in the cytosol. Cellobiose Glucohydrolase (EC 3.2.1.21), encoded by noa:BKM31_32915 or spn:SP_2021.
- ATP + FRUCTOSE <=> ADP + H+ + 6-O-phosphonato-beta-D-fructofuranose in the cytosol. Hexokinase (EC 2.7.1.1, 2.7.1.4), encoded by spn:SP_1721.
- UDP => UDP-glucose in the cytosol. UDP-glucose:glycogen 4-alpha-D-glucosyltransferase (EC 2.4.1.11, 2.4.1.12, 2.4.1.168), encoded by cwo:Cwoe_4652 or lyg:C1N55_20180 or gez:FE251_12780 or gea:GARCT_03205 or bha:BH3376.
- Cyclomaltodextrin + H2O <=> Maltodextrin in the cytosol. Cyclomaltodextrin dextrin-hydrolase (decyclizing) (EC 3.2.1.54), encoded by snb:SP670_1277 or snp:SPAP_1148.
- UDPglucuronate <=> UDPgalacturonate in the cytosol. UDP glucuronic epimerase (EC 5.1.3.6), encoded by gdi:GDI2522.
- D-Glucoside + H2O <=> ROH + D-Glucose in the cytosol. D-Glucoside glucohydrolase (EC 3.2.1.21), encoded by noa:BKM31_32915 or spn:SP_2021.
- Maltose <=> D-Glucose + Amylose in the cytosol. Glycoside Hydrolase Family 77 Protein, Located In Cytosol (EC 2.4.1.25), encoded by spn:SP_2107.
- H2O => beta-D-Glucose in the cytosol. 1,4-alpha-D-glucan glucohydrolase (EC 3.2.1.21, 3.2.1.3), encoded by noa:BKM31_32915 or spn:SP_2021.
- H2O => beta-D-Xylose in the cytosol. D-xylose xylohydrolase (EC 3.2.1.37), encoded by hol:HORIV_58920.

Genes: spn:SP_1722, cwo:Cwoe_4652, lyg:C1N55_20180, gez:FE251_12780, gea:GARCT_03205, bha:BH3376, snb:SP670_1277, snp:SPAP_1148, spn:SP_1118, spn:SP_2106, spn:SP_2107, axl:AXY_17360, theu:HPC62_18380, spn:SP_1123, spn:SP_1122, spn:SP_1724, spn:SP_1795, pbp:STSP1_01651, laci:CW733_16145, gdi:GDI2522, spn:SP_1721, noa:BKM31_32915, spn:SP_2021, hol:HORIV_58920, spn:SP_1894, spn:SP_1883, spn:SP_0758, spn:SP_1884, tur:AT726_07565

Subsystem: Starch and sucrose metabolism